# One carbon pool by folate - Streptomyces sp. RLB1-33
KEGG pathway strl00670
Organism: Streptomyces sp. RLB1-33 (Prokaryotes > Bacteria > Actinomycetota > Streptomyces)
Derived from the reference map by orthology, which does not show that the pathway is active here.
Class: Metabolism > Metabolism of cofactors and vitamins

Betaine biosynthesis, choline => betaine (module M00555, complete in this genome):
1) Choline => Betaine aldehyde. Choline + Acceptor <=> Betaine aldehyde + Reduced acceptor (R01025, EC 1.1.99.1). Catalysed by choline dehydrogenase: betA (HEP84_10400).
2) Betaine aldehyde => Betaine. Betaine aldehyde + NAD+ + H2O <=> Betaine + NADH + 2 H+ (R02565, EC 1.2.1.8). Catalysed by betaine-aldehyde dehydrogenase: HEP84_01635, HEP84_10385, HEP84_36170, HEP84_36285. Alternatively: Betaine aldehyde + NADP+ + H2O <=> Betaine + NADPH + 2 H+ (R02566, EC 1.2.1.8). Catalysed by betaine-aldehyde dehydrogenase: HEP84_01635, HEP84_10385, HEP84_36170, HEP84_36285.

Cysteine biosynthesis, homocysteine + serine => cysteine (module M00338, complete in this genome):
1) L-Serine + L-Homocysteine => L-Cystathionine. L-Serine + L-Homocysteine <=> L-Cystathionine + H2O (R01290, EC 4.2.1.22). Catalysed by cystathionine beta-synthase: HEP84_22295.
2) L-Cystathionine => L-Cysteine. L-Cystathionine + H2O <=> L-Cysteine + Ammonia + 2-Oxobutanoate (R01001, EC 4.4.1.1). Catalysed by cystathionine gamma-lyase: HEP84_26315.

Methionine degradation (module M00035, partly present):
1) L-Methionine => S-Adenosyl-L-methionine. Orthophosphate + Diphosphate + S-Adenosyl-L-methionine <=> ATP + L-Methionine + H2O (R00177, EC 2.5.1.6). Catalysed by S-adenosylmethionine synthetase: metK (HEP84_12330), metK (HEP84_44460).
2) S-Adenosyl-L-methionine => S-Adenosyl-L-homocysteine. Reaction R04858. No gene is listed for this step.
3) S-Adenosyl-L-homocysteine => L-Homocysteine. S-Adenosyl-L-homocysteine + H2O <=> Adenosine + L-Homocysteine (R00192, EC 3.13.2.1). Catalysed by adenosylhomocysteinase: ahcY (HEP84_21930).
4) L-Serine + L-Homocysteine => L-Cystathionine. Reaction R01290 (HEP84_22295), as in step 1 of module M00338.

C1-unit interconversion, prokaryotes (module M00140, partly present):
1) Tetrahydrofolate <=> 5,10-Methylenetetrahydrofolate. 5,10-Methylenetetrahydrofolate + Glycine + H2O <=> Tetrahydrofolate + L-Serine (R00945, EC 2.1.2.1). Catalysed by glycine hydroxymethyltransferase: glyA (HEP84_10355), HEP84_31385, glyA (HEP84_34260), glyA (HEP84_34850).
2) 5,10-Methylenetetrahydrofolate <=> 5,10-Methenyltetrahydrofolate. 5,10-Methylenetetrahydrofolate + NADP+ <=> 5,10-Methenyltetrahydrofolate + NADPH (R01220, EC 1.5.1.5). Catalysed by methylenetetrahydrofolate dehydrogenase (NADP+) / methenyltetrahydrofolate cyclohydrolase: HEP84_10360, HEP84_31230, HEP84_46645.
3) 5,10-Methenyltetrahydrofolate <=> 10-Formyltetrahydrofolate. 5,10-Methenyltetrahydrofolate + H2O <=> 10-Formyltetrahydrofolate + H+ (R01655, EC 3.5.4.9). Catalysed by methylenetetrahydrofolate dehydrogenase (NADP+) / methenyltetrahydrofolate cyclohydrolase: HEP84_10360, HEP84_31230, HEP84_46645.
4) 10-Formyltetrahydrofolate <=> Tetrahydrofolate. Reaction R00943. No gene is listed for this step.

Further reactions:
  Tetrahydrofolate + N,N-Dimethylglycine => 5,10-Methylenetetrahydrofolate + Sarcosine. N,N-Dimethylglycine + Tetrahydrofolate + Oxygen <=> Sarcosine + 5,10-Methylenetetrahydrofolate + Hydrogen peroxide (R01564, EC 1.5.3.10). Catalysed by dimethylglycine oxidase: HEP84_10365.
  5-Methyltetrahydrofolate <=> Tetrahydrofolate. 5-Methyltetrahydrofolate + L-Homocysteine <=> Tetrahydrofolate + L-Methionine (R00946, EC 2.1.1.13). Catalysed by 5-methyltetrahydrofolate--homocysteine methyltransferase: metH (HEP84_13550).
  Tetrahydrofolate <=> 5,10-Methylenetetrahydrofolate. [Protein]-S8-aminomethyldihydrolipoyllysine + Tetrahydrofolate <=> Dihydrolipoylprotein + 5,10-Methylenetetrahydrofolate + Ammonia (R04125, EC 2.1.2.10). Catalysed by glycine cleavage system T protein (aminomethyltransferase): gcvT (HEP84_34860).
  5,10-Methylenetetrahydrofolate <=> Dihydrofolate. dUMP + 5,10-Methylenetetrahydrofolate <=> Dihydrofolate + dTMP (R02101, EC 2.1.1.45). Catalysed by thymidylate synthase: HEP84_45435.
  5,10-Methylenetetrahydrofolate <=> Tetrahydrofolate. 5,10-Methylenetetrahydrofolate + dUMP + NADPH + H+ <=> Tetrahydrofolate + dTMP + NADP+ (R06613, EC 2.1.1.148). Catalysed by thymidylate synthase (FAD): thyX (HEP84_36725).
  5,10-Methylenetetrahydrofolate => 5-Methyltetrahydrofolate. 5-Methyltetrahydrofolate + NAD+ <=> 5,10-Methylenetetrahydrofolate + NADH + H+ (R07168, EC 1.5.1.54). Catalysed by methylenetetrahydrofolate reductase (NADH): HEP84_03095, HEP84_10395, metF (HEP84_16490).
  5,10-Methenyltetrahydrofolate => Folinic acid. Folinic acid <=> 5,10-Methenyltetrahydrofolate + H2O (R02300, EC 2.1.2.10). Catalysed by glycine cleavage system T protein (aminomethyltransferase): gcvT.
  Folinic acid => 5,10-Methenyltetrahydrofolate. ATP + Folinic acid + H+ <=> ADP + Orthophosphate + 5,10-Methenyltetrahydrofolate (R02301, EC 6.3.3.2). Catalysed by 5-formyltetrahydrofolate cyclo-ligase: HEP84_22915.
  5,10-Methenyltetrahydrofolate => Tetrahydrofolate. 5'-Phosphoribosylglycinamide + 5,10-Methenyltetrahydrofolate + H2O <=> 5'-Phosphoribosyl-N-formylglycinamide + Tetrahydrofolate (R04326, EC 2.1.2.2). Catalysed by phosphoribosylglycinamide formyltransferase 1: purN (HEP84_31205).
  10-Formyltetrahydrofolate => Tetrahydrofolate. 10-Formyltetrahydrofolate + H2O <=> Formate + Tetrahydrofolate (R00944, EC 3.5.1.10). Catalysed by formyltetrahydrofolate deformylase: purU (HEP84_03100), purU (HEP84_10390), purU (HEP84_23785).
  10-Formyltetrahydrofolate <=> Tetrahydrofolate. 10-Formyltetrahydrofolate + 5'-Phosphoribosylglycinamide <=> Tetrahydrofolate + 5'-Phosphoribosyl-N-formylglycinamide (R04325, EC 2.1.2.2). Catalysed by phosphoribosylglycinamide formyltransferase 1: purN.
  10-Formyltetrahydrofolate <=> Tetrahydrofolate. 10-Formyltetrahydrofolate + 1-(5'-Phosphoribosyl)-5-amino-4-imidazolecarboxamide <=> Tetrahydrofolate + 1-(5'-Phosphoribosyl)-5-formamido-4-imidazolecarboxamide (R04560, EC 2.1.2.3). Catalysed by phosphoribosylaminoimidazolecarboxamide formyltransferase / IMP cyclohydrolase: purH (HEP84_31210).
  L-Homocysteine => L-Methionine. S-Methyl-L-methionine + L-Homocysteine <=> 2 L-Methionine (R11063, EC 2.1.1.10). Catalysed by homocysteine S-methyltransferase: mmuM (HEP84_38840).

Other genes on the map:
  gcvP (HEP84_11740): (GenBank) aminomethyl-transferring glycine dehydrogenase [K00281; EC 1.4.4.2]
  lpdA (HEP84_08035): (GenBank) dihydrolipoyl dehydrogenase [K00382; EC 1.8.1.4]
  lpdA (HEP84_16860): (GenBank) dihydrolipoyl dehydrogenase [K00382; EC 1.8.1.4]
  gcvH (HEP84_34855): (GenBank) glycine cleavage system protein GcvH [K02437]
  gcvH (HEP84_47600): (GenBank) glycine cleavage system protein GcvH [K02437]

Modules complete in this genome:
  Cysteine biosynthesis, homocysteine + serine => cysteine (M00338)
  Betaine biosynthesis, choline => betaine (M00555)
  Glycine cleavage system (M00621)
